Inositol phosphate metabolism in Listeria monocytogenes serotype 1/2a (strain 08-5923)
Subsystem of Path2Models BMID000000141212, a genome-scale metabolic model of Listeria monocytogenes serotype 1/2a (strain 08-5923). It holds 11 reactions and 11 genes.
The model assigns no subsystems; reactions are grouped by the KEGG pathway of their KEGG reaction, so a group may be only a fragment of its pathway. Arrows are two-way because the pipeline did not curate directions.

1. D-glyceraldehyde-3-phosphate aldose-ketose-isomerase, EC 5.3.1.1
   glycerone phosphate <=> D-glyceraldehyde 3-phosphate  (intracellular)
   Genes: LM5923_0380 or LM5923_2601 or MetaCyc_GH7Z_2662_MONOMER
   KEGG R01015

2. 1D-myo-Inositol 3-phosphate phosphohydrolase, EC 3.1.3.25
   H2O + 1D-myo-inositol 3-phosphate(2-) <=> myo-inositol + phosphate  (intracellular)
   Genes: LM5923_1103
   KEGG R01187

3. 1D-myo-Inositol 4-phosphate phosphohydrolase, EC 3.1.3.25
   H2O + 1D-myo-inositol 4-phosphate(2-) <=> myo-inositol + phosphate  (intracellular)
   Genes: LM5923_1103
   KEGG R01186

4. 1D-myo-Inositol 1-phosphate phosphohydrolase, EC 3.1.3.25
   H2O + 1D-myo-inositol 1-phosphate(2-) <=> myo-inositol + phosphate  (intracellular)
   Genes: LM5923_1103
   KEGG R01185

5. 1-Phosphatidyl-D-myo-inositol inositolphosphohydrolase, EC 3.1.4.3, 4.6.1.13
   H2O + a 1-phosphatidyl-1D-myo-inositol <=> 1,2-diacyl-sn-glycerol + 1D-myo-inositol 1-phosphate(2-)  (intracellular)
   Genes: LM5923_2762 or LM5923_2766
   KEGG R03332

6. 1-Phosphatidyl-1D-myo-inositol-4,5-bisphosphate inositoltrisphosphohydrolase, EC 3.1.4.11
   H2O + 1-phosphatidyl-1D-myo-inositol 3,4-bisphosphate <=> H(+) + 1D-myo-inositol 1,4,5-trisphosphate + 1,2-diacyl-sn-glycerol  (intracellular)
   Genes: MetaCyc_GH7Z_2829_MONOMER
   KEGG R03435

7. 3D-(3,5/4)-Trihydroxycyclohexane-1,2-dione acylhydrolase (decyclizing), EC 3.7.1.-, 3.7.1.n2
   H(+) + 3D-3,5/4-trihydroxycyclohexane-1,2-dione + H2O <=> H(+) + 5-deoxy-D-glucuronate  (intracellular)
   Genes: LM5923_0419
   KEGG R08603

8. 5-Deoxy-glucuranate isomerase, EC 5.3.1.-, 5.3.1.n1
   5-dehydro-2-deoxy-D-gluconate <=> 5-deoxy-D-glucuronate  (intracellular)
   Genes: LM5923_0417
   KEGG R08503

9. ATP:5-dehydro-2-deoxy-D-gluconate 6-phosphotransferase, EC 2.7.1.92
   H(+) + 6-phosphonato-5-dehydro-2-deoxy-D-gluconate(3-) + ADP <=> 5-dehydro-2-deoxy-D-gluconate + ATP  (intracellular)
   Genes: LM5923_0418
   KEGG R05661

10. 3-Oxopropanoate:NAD+ oxidoreductase (decarboxylating, CoA-acetylating), EC 1.2.1.-, 1.2.1.18, 1.2.1.27
   CoA + 3-oxopropanoate + NAD(+) <=> NADH(2-) + CO(2) + acetyl-CoA(4-)  (intracellular)
   Genes: LM5923_0416
   KEGG R00705

11. 3-Oxopropanoate:NADP+ oxidoreductase (decarboxylating, CoA-acetylating), EC 1.2.1.-, 1.2.1.18
   CO(2) + acetyl-CoA(4-) + NADPH <=> CoA + 3-oxopropanoate + NADP(+)  (intracellular)
   Genes: LM5923_0416
   KEGG R00706

Genes: LM5923_0380, LM5923_2601, MetaCyc_GH7Z_2662_MONOMER, LM5923_0416, LM5923_1103, LM5923_2762, LM5923_2766, LM5923_0419, LM5923_0417, LM5923_0418, MetaCyc_GH7Z_2829_MONOMER